AGORA2 Salmonella enterica subsp enterica serovar Enteritidis str SL913: Tetrahydrobiopterin metabolism
Organism: Salmonella enterica subsp enterica serovar Enteritidis str SL913
3 reactions and 2 genes.

1. 6, 7-Dihydropteridine Reductase, EC 1.5.1.34
   6,7-dihydrobiopterin + proton + Nicotinamide adenine dinucleotide - reduced -> Nicotinamide adenine dinucleotide + 5,6,7,8-tetrahydrobiopterin  (cytosol)
   Genes: SEEEL913_RS37820
   MetaNetX MNXR97436

2. GTP Cyclohydrolase I, EC 3.5.4.16
   GTP + Water -> 7,8-dihydroneopterin 3-triphosphate(4-) + Formate + proton  (cytosol)
   Genes: 925133.3.3517_1.peg
   Rhea 17476; KEGG R00424; MetaNetX MNXR100453

3. NADPH:6, 7-Dihydropteridine Oxidoreductase Ec:1.5.1.34
   6,7-dihydrobiopterin + proton + Nicotinamide adenine dinucleotide phosphate - reduced -> Nicotinamide adenine dinucleotide phosphate + 5,6,7,8-tetrahydrobiopterin  (cytosol)
   Genes: SEEEL913_RS37820
   MetaNetX MNXR105334